iNaus (maureencarey/paradigm): Nitrogen metabolism
Organism: an organism or community that the file does not name
4 reactions.
The model file names no subsystems; reactions are grouped by the subsystem or pathway that their identifiers have in BiGG, VMH, KEGG or MetaCyc, so a group may be only a fragment of its pathway.

reaction | equation | compartment | EC | gene rule | PMID
Nitrate reductase (NADH) | H+ + NADH + Nitrate => H2O + NAD+ + Nitrite | cytoplasm | 1.7.1.1, 1.7.1.2 | - | -
Urea carboxylase | ATP + Bicarbonate + Urea CH4N2O => ADP + Allophanate + H+ + Phosphate | cytoplasm | 6.3.4.6 | - | -
Allophanate hydrolase | Allophanate + H2O + 3 H+ => 2 CO2 + 2 Ammonium | cytoplasm | 3.5.1.54 | - | -
Nitrite Reductase (Ubiquinole-8, periplasm) | 2 H+ [extracellular] + Nitrite [extracellular] + 3 Ubiquinol-8 [cytoplasm] => 2 H2O [extracellular] + Ammonium [extracellular] + 3 Ubiquinone-8 [cytoplasm] | several | - | - | -